Klebsiella_oxytoca_Metacyc (JunGeng/Microbiota-D3): biotin biosynthesis from 8-amino-7-oxononanoate I
Organism: Klebsiella oxytoca
3 reactions and 4 genes.

1. 7,8-diaminopelargonic acid synthase;7,8-diaminopelargonic acid aminotransferase (DAPASYN-RXN), EC 2.6.1.62
   8-amino-7-oxononanoate + S-Adenosyl-L-methionine <-> 7,8-diaminopelargonate + S-adenosyl-4-methylsulfanyl-2-oxobutanoate  (system)
   Genes: WP_047725130.1

2. dethiobiotin synthetase (DETHIOBIOTIN-SYN-RXN), EC 6.3.3.3
   ATP + CO2 + 7,8-diaminopelargonate -> ADP + dethiobiotin + 3 H+ + phosphate  (system)
   Genes: WP_004851267.1 or WP_025108113.1

3. biotin synthase (2.8.1.6-RXN), EC 2.8.1.6
   dethiobiotin + 2 Reduced-2Fe-2S-Ferredoxins + 2 S-Adenosyl-L-methionine + S-sulfanyl-[sulfur acceptor] -> biotin + 2 5'-deoxyadenosine + 2 L-methionine + 2 Oxidized-2Fe-2S-Ferredoxins + Unsulfurated-Sulfur-Acceptors  (system)
   Genes: WP_047724229.1

Genes: WP_004851267.1, WP_025108113.1, WP_047725130.1, WP_047724229.1